A KEGG organism pathway
Organism: Paenibacillus sp. 32O-W (Prokaryotes > Bacteria > Bacilli > Paenibacillus)
Projected from a reference pathway through KEGG orthologs, so not all of it need apply to this organism.

Genes
  IJ21_21470: flagellar hook-basal body protein FliE [K02408]
  IJ21_21480: flagellar M-ring protein FliF [K02409]
  IJ21_21490: flagellar motor switch protein FliG [K02410]
  IJ21_21500: flagellar biosynthesis protein [K02411]
  IJ21_21510: ATP synthase [K02412; EC 7.4.2.8]
  IJ21_21520: flagellar export protein FliJ [K02413]
  IJ21_21540: flagellar hook-length control protein [K02414]
  IJ21_21580: flagellar basal body protein FliL [K02415]
  IJ21_21590: flagellar motor switch protein FliM [K02416]
  IJ21_21600: flagellar motor switch protein FliN [K02417]
  IJ21_21620: flagellar biosynthesis protein FliO [K02418]
  IJ21_21630: flagellar biosynthesis protein FliP [K02419]
  IJ21_21640: flagellar biosynthesis protein FliQ [K02420]
  IJ21_21650: flagellar biosynthesis protein FliR [K02421]
  IJ21_21670: flagellar biosynthesis protein FlhA [K02400]
  IJ21_21660: flagellar biosynthesis protein FlhB [K02401]
  IJ21_21450: flagellar biosynthesis protein FlgB [K02387]
  IJ21_21460: flagellar basal body rod protein FlgC [K02388]
  IJ21_21550: flagellar hook capping protein [K02389]
  IJ21_21560: flagellar basal body rod protein FlgG [K02390]
  IJ21_06260: flagellar basal body rod protein [K02391]
  IJ21_06270: flagellar hook-basal body protein [K02392]
  IJ21_06540: flagellar hook protein FlgK [K02396]
  IJ21_06550: flagellar hook protein FlgL [K02397]
  IJ21_06630: flagellin [K02406]
  IJ21_13590: flagellin [K02406]
  IJ21_13600: flagellin [K02406]
  IJ21_06600: flagellar hook-associated protein 2 [K02407]
  IJ21_06610: flagellar protein FliS [K02422]
  IJ21_02500: flagellar motor protein MotA [K02556]
  IJ21_02510: flagellar motor protein MotB [K02557]
  IJ21_06520: flagellar biosynthesis anti-sigma factor FlgM [K02398]
  IJ21_19120: RNA polymerase sigma factor RpoD [K03086]
  IJ21_21760: RNA polymerase sigma factor SigD [K02405]

The pathway described above: Flagellar assembly - Paenibacillus sp. 32O-W
KEGG pathway pow02040
Class: Cellular Processes > Cell motility
